A KEGG organism pathway
Organism: Streptococcus pneumoniae SPNA45 (serotype 3) (Prokaryotes > Bacteria > Bacilli > Streptococcus)
The steps and any description are KEGG's general ones. This genome's genes are matched to them by orthology.

[Reaction sequence 1]
1) beta-D-Glucose 6-phosphate <=> D-Glucono-1,5-lactone 6-phosphate. beta-D-Glucose 6-phosphate + NADP+ <=> D-Glucono-1,5-lactone 6-phosphate + NADPH + H+ (R02736, EC 1.1.1.363, 1.1.1.49). Catalysed by glucose-6-phosphate 1-dehydrogenase: zwf (SPNA45_00946). Alternatively: beta-D-Glucose 6-phosphate + NAD+ <=> D-Glucono-1,5-lactone 6-phosphate + NADH + H+ (R10907, EC 1.1.1.363). Catalysed by glucose-6-phosphate 1-dehydrogenase: zwf.
2) D-Glucono-1,5-lactone 6-phosphate <=> 6-Phospho-D-gluconate. D-Glucono-1,5-lactone 6-phosphate + H2O <=> 6-Phospho-D-gluconate (R02035, EC 3.1.1.31). Catalysed by 6-phosphogluconolactonase: SPNA45_00715.
3) 6-Phospho-D-gluconate <=> D-Ribulose 5-phosphate. 6-Phospho-D-gluconate + NADP+ <=> D-Ribulose 5-phosphate + CO2 + NADPH + H+ (R01528, EC 1.1.1.44). Catalysed by 6-phosphogluconate dehydrogenase: cbpJ (SPNA45_01674), gnd (SPNA45_01675). Alternatively: 6-Phospho-D-gluconate + NAD+ <=> D-Ribulose 5-phosphate + CO2 + NADH + H+ (R10221, EC 1.1.1.343). Catalysed by 6-phosphogluconate dehydrogenase: cbpJ, gnd.

[Reaction sequence 2]
1) Ascorbate <=> L-Ascorbate 6-phosphate. Protein N(pi)-phospho-L-histidine + Ascorbate <=> Protein histidine + L-Ascorbate 6-phosphate (R07671, EC 2.7.1.194). Catalysed by ascorbate PTS system EIIA or EIIAB component: SPNA45_00185; ascorbate PTS system EIIB component: SPNA45_00078, SPNA45_00184; ascorbate PTS system EIIC component: SPNA45_00079, SPNA45_00183.
2) L-Ascorbate 6-phosphate <=> 3-Dehydro-L-gulonate 6-phosphate. L-Ascorbate 6-phosphate + H2O <=> 3-Dehydro-L-gulonate 6-phosphate (R07677, EC 3.1.1.-). Catalysed by L-ascorbate 6-phosphate lactonase: SPNA45_00190.
3) 3-Dehydro-L-gulonate 6-phosphate <=> L-Xylulose 5-phosphate. 3-Dehydro-L-gulonate 6-phosphate + H+ <=> L-Xylulose 5-phosphate + CO2 (R07125, EC 4.1.1.85). Catalysed by 3-dehydro-L-gulonate-6-phosphate decarboxylase: SPNA45_00186.
4) L-Xylulose 5-phosphate <=> L-Ribulose 5-phosphate. L-Ribulose 5-phosphate <=> L-Xylulose 5-phosphate (R03244, EC 5.1.3.22). Catalysed by L-ribulose-5-phosphate 3-epimerase: SPNA45_00187.
5) L-Ribulose 5-phosphate <=> D-Xylulose 5-phosphate (R05850, EC 5.1.3.4). Catalysed by L-ribulose-5-phosphate 4-epimerase: SPNA45_00188.

[Reaction sequence 3]
1) Acetyl-CoA <=> Acetyl phosphate. Acetyl-CoA + Orthophosphate <=> CoA + Acetyl phosphate (R00230, EC 2.3.1.8). Catalysed by phosphate acetyltransferase: pta (SPNA45_01393).
2) Acetyl phosphate <=> Acetate. ATP + Acetate <=> ADP + Acetyl phosphate (R00315, EC 2.7.2.1). Catalysed by acetate kinase: ackA (SPNA45_00178).

[Reaction sequence 4 (genes listed for only part of it)]
1) beta-D-Glucose 6-phosphate <=> D-Glucono-1,5-lactone 6-phosphate. Reaction R02736 (zwf), as in step 1 of reaction sequence 1. Alternatively: Reaction R10907 (zwf), as in step 1 of reaction sequence 1.
2) D-Glucono-1,5-lactone 6-phosphate <=> 6-Phospho-D-gluconate. Reaction R02035 (SPNA45_00715), as in step 2 of reaction sequence 1.
3) 6-Phospho-D-gluconate <=> D-Ribulose 5-phosphate. Reaction R01528 (cbpJ, gnd), as in step 3 of reaction sequence 1. Alternatively: Reaction R10221 (cbpJ, gnd), as in step 3 of reaction sequence 1.
4) D-Ribulose 5-phosphate <=> D-Xylulose 5-phosphate. Reaction R01529. No gene is listed for this step.
5) From the product of step 3: D-Ribulose 5-phosphate <=> D-Ribose 5-phosphate. D-Ribose 5-phosphate <=> D-Ribulose 5-phosphate (R01056, EC 5.3.1.6). Catalysed by ribose 5-phosphate isomerase A: rpiA (SPNA45_01142).
6) D-Ribose 5-phosphate + D-Xylulose 5-phosphate <=> Sedoheptulose 7-phosphate + D-Glyceraldehyde 3-phosphate. Sedoheptulose 7-phosphate + D-Glyceraldehyde 3-phosphate <=> D-Ribose 5-phosphate + D-Xylulose 5-phosphate (R01641, EC 2.2.1.1). Catalysed by transketolase: SPNA45_00080, SPNA45_00081, tkt (SPNA45_00191), SPNA45_00613.
7) Sedoheptulose 7-phosphate + D-Glyceraldehyde 3-phosphate <=> D-Erythrose 4-phosphate + D-Fructose 6-phosphate. Reaction R08575. No gene is listed for this step.
8) D-Erythrose 4-phosphate + D-Xylulose 5-phosphate <=> D-Fructose 6-phosphate + D-Glyceraldehyde 3-phosphate. D-Fructose 6-phosphate + D-Glyceraldehyde 3-phosphate <=> D-Erythrose 4-phosphate + D-Xylulose 5-phosphate (R01067, EC 2.2.1.1). Catalysed by transketolase: SPNA45_00080, SPNA45_00081, tkt, SPNA45_00613.
9) D-Fructose 6-phosphate <=> alpha-D-Glucose 6-phosphate. alpha-D-Glucose 6-phosphate <=> D-Fructose 6-phosphate (R13199, EC 5.3.1.9). Catalysed by glucose-6-phosphate isomerase: pgi (SPNA45_00138).
10) alpha-D-Glucose 6-phosphate <=> beta-D-Glucose 6-phosphate (R02739, EC 5.3.1.9). Catalysed by glucose-6-phosphate isomerase: pgi.

[Reaction sequence 5 (genes listed for only part of it)]
1) CO2 + D-Ribulose 1,5-bisphosphate <=> 3-Phospho-D-glycerate. Reaction R00024. No gene is listed for this step.
2) 3-Phospho-D-glycerate <=> 3-Phospho-D-glyceroyl phosphate. ATP + 3-Phospho-D-glycerate <=> ADP + 3-Phospho-D-glyceroyl phosphate (R01512, EC 2.7.2.3). Catalysed by phosphoglycerate kinase: pgk (SPNA45_01579).
3) 3-Phospho-D-glyceroyl phosphate <=> D-Glyceraldehyde 3-phosphate. D-Glyceraldehyde 3-phosphate + Orthophosphate + NAD+ <=> 3-Phospho-D-glyceroyl phosphate + NADH + H+ (R01061, EC 1.2.1.12). Catalysed by glyceraldehyde 3-phosphate dehydrogenase (phosphorylating): plr (SPNA45_00207).
4) D-Glyceraldehyde 3-phosphate <=> Glycerone phosphate (R01015, EC 5.3.1.1). Catalysed by triosephosphate isomerase (TIM): tpi (SPNA45_00648).
5) D-Glyceraldehyde 3-phosphate + Glycerone phosphate <=> D-Fructose 1,6-bisphosphate. D-Fructose 1,6-bisphosphate <=> Glycerone phosphate + D-Glyceraldehyde 3-phosphate (R01068, EC 4.1.2.13). Catalysed by fructose-bisphosphate aldolase, class II: fba (SPNA45_01499).
6) D-Fructose 1,6-bisphosphate <=> D-Fructose 6-phosphate. Reaction R00762. No gene is listed for this step.
7) D-Fructose 6-phosphate + D-Glyceraldehyde 3-phosphate <=> D-Erythrose 4-phosphate + D-Xylulose 5-phosphate. Reaction R01067 (SPNA45_00080, SPNA45_00081, tkt, SPNA45_00613), as in step 8 of reaction sequence 4.
8) D-Erythrose 4-phosphate + Glycerone phosphate <=> Sedoheptulose 1,7-bisphosphate. Sedoheptulose 1,7-bisphosphate <=> Glycerone phosphate + D-Erythrose 4-phosphate (R01829, EC 4.1.2.13). Catalysed by fructose-bisphosphate aldolase, class II: fba.
9) From the product of step 7: D-Erythrose 4-phosphate + D-Fructose 6-phosphate <=> Sedoheptulose 7-phosphate + D-Glyceraldehyde 3-phosphate. Reaction R08575. No gene is listed for this step.
10) From the product of step 8: Sedoheptulose 1,7-bisphosphate <=> Sedoheptulose 7-phosphate. Reaction R01845. No gene is listed for this step.
11) Sedoheptulose 7-phosphate + D-Glyceraldehyde 3-phosphate <=> D-Ribose 5-phosphate + D-Xylulose 5-phosphate. Reaction R01641 (SPNA45_00080, SPNA45_00081, tkt, SPNA45_00613), as in step 6 of reaction sequence 4.
12) D-Ribose 5-phosphate <=> D-Ribulose 5-phosphate. Reaction R01056 (rpiA), as in step 5 of reaction sequence 4.
13) From the product of step 11: D-Xylulose 5-phosphate <=> D-Ribulose 5-phosphate. Reaction R01529. No gene is listed for this step.
14) D-Ribulose 5-phosphate <=> D-Ribulose 1,5-bisphosphate. Reaction R01523. No gene is listed for this step.

[Reaction sequence 6 (genes listed for only part of it)]
1) D-Gluconic acid <=> 2-Dehydro-3-deoxy-D-gluconate. Reaction R01538. No gene is listed for this step.
2) 2-Dehydro-3-deoxy-D-gluconate <=> 2-Dehydro-3-deoxy-6-phospho-D-gluconate. ATP + 2-Dehydro-3-deoxy-D-gluconate <=> ADP + 2-Dehydro-3-deoxy-6-phospho-D-gluconate (R01541, EC 2.7.1.45). Catalysed by 2-dehydro-3-deoxygluconokinase: SPNA45_01719.
3) 2-Dehydro-3-deoxy-6-phospho-D-gluconate <=> D-Glyceraldehyde 3-phosphate + Pyruvate (R05605, EC 4.1.2.14). Catalysed by 2-dehydro-3-deoxyphosphogluconate aldolase / (4S)-4-hydroxy-2-oxoglutarate aldolase: kgdA (SPNA45_01720).
4) D-Glyceraldehyde 3-phosphate <=> 3-Phospho-D-glyceroyl phosphate. Reaction R01061 (plr), as in step 3 of reaction sequence 5.
5) 3-Phospho-D-glyceroyl phosphate <=> 3-Phospho-D-glycerate. Reaction R01512 (pgk), as in step 2 of reaction sequence 5.

[Further reactions]
- Acetyl-CoA <=> Malonyl-CoA. ATP + Acetyl-CoA + HCO3- <=> ADP + Orthophosphate + Malonyl-CoA (R00742, EC 6.4.1.2). Catalysed by acetyl-CoA carboxylase, biotin carboxylase subunit: accC (SPNA45_01629); acetyl-CoA carboxylase carboxyl transferase subunit alpha: accA (SPNA45_01627); acetyl-CoA carboxylase carboxyl transferase subunit beta: accD (SPNA45_01628); acetyl-CoA carboxylase biotin carboxyl carrier protein: fabE (SPNA45_01631).
- Catechol <=> 2-Hydroxymuconate semialdehyde. Catechol + Oxygen <=> 2-Hydroxymuconate semialdehyde (R00816, EC 1.13.11.2). Catalysed by catechol 2,3-dioxygenase: SPNA45_01962.
- 2-Hydroxymuconate <=> gamma-Oxalocrotonate (R03966, EC 5.3.2.6). Catalysed by 4-oxalocrotonate tautomerase: SPNA45_01313.
- Acetaldehyde <=> Acetyl-CoA. Acetaldehyde + CoA + NAD+ <=> Acetyl-CoA + NADH + H+ (R00228, EC 1.2.1.10). Catalysed by acetaldehyde dehydrogenase / alcohol dehydrogenase: adhE (SPNA45_00195).
- 4-Methylcatechol <=> 2-Hydroxy-5-methyl-cis,cis-muconic semialdehyde. 4-Methylcatechol + Oxygen <=> 2-Hydroxy-5-methyl-cis,cis-muconic semialdehyde (R05295, EC 1.13.11.2). Catalysed by catechol 2,3-dioxygenase: SPNA45_01962.
- 2-Hydroxy-5-methyl-cis,cis-muconate <=> 2-Oxo-5-methyl-cis-muconate (R05389, EC 5.3.2.6). Catalysed by 4-oxalocrotonate tautomerase: SPNA45_01313.
- Phosphoenolpyruvate <=> Oxaloacetate. Orthophosphate + Oxaloacetate <=> H2O + Phosphoenolpyruvate + CO2 (R00345, EC 4.1.1.31). Catalysed by phosphoenolpyruvate carboxylase: ppc (SPNA45_01363).
- 2-Oxoglutarate <=> L-Glutamate. L-Glutamate + NADP+ + H2O <=> 2-Oxoglutarate + Ammonia + NADPH + H+ (R00248, EC 1.4.1.4). Catalysed by glutamate dehydrogenase (NADP+): gdh (SPNA45_00881).
- Glycine <=> L-Serine. 5,10-Methylenetetrahydrofolate + Glycine + H2O <=> Tetrahydrofolate + L-Serine (R00945, EC 2.1.2.1). Catalysed by glycine hydroxymethyltransferase: glyA (SPNA45_01319).
- D-Glycerate <=> 2-Phospho-D-glycerate. D-Glycerate + ATP <=> 2-Phospho-D-glycerate + ADP (R08572, EC 2.7.1.165). Catalysed by glycerate 2-kinase: SPNA45_01417.
- 2-Phospho-D-glycerate <=> Phosphoenolpyruvate. 2-Phospho-D-glycerate <=> Phosphoenolpyruvate + H2O (R00658, EC 4.2.1.11). Catalysed by enolase 1/2/3: eno (SPNA45_01419).
- Formate + Tetrahydrofolate <=> 10-Formyltetrahydrofolate. Tetrahydrofolate + Formate + ATP <=> ADP + Orthophosphate + 10-Formyltetrahydrofolate (R00943, EC 6.3.4.3). Catalysed by formate--tetrahydrofolate ligase: fhs1 (SPNA45_00959).
- 10-Formyltetrahydrofolate <=> 5,10-Methenyltetrahydrofolate. 5,10-Methenyltetrahydrofolate + H2O <=> 10-Formyltetrahydrofolate + H+ (R01655, EC 3.5.4.9). Catalysed by methylenetetrahydrofolate dehydrogenase (NADP+) / methenyltetrahydrofolate cyclohydrolase: folD (SPNA45_01140).
- 5,10-Methenyltetrahydrofolate <=> 5,10-Methylenetetrahydrofolate. 5,10-Methylenetetrahydrofolate + NADP+ <=> 5,10-Methenyltetrahydrofolate + NADPH (R01220, EC 1.5.1.5). Catalysed by methylenetetrahydrofolate dehydrogenase (NADP+) / methenyltetrahydrofolate cyclohydrolase: folD.
- 5,10-Methylenetetrahydrofolate <=> 5-Methyltetrahydrofolate. 5-Methyltetrahydrofolate + NAD+ <=> 5,10-Methylenetetrahydrofolate + NADH + H+ (R07168, EC 1.5.1.54). Catalysed by methylenetetrahydrofolate reductase (NADH): metF (SPNA45_01512).
- L-Aspartate <=> 4-Phospho-L-aspartate. ATP + L-Aspartate <=> ADP + 4-Phospho-L-aspartate (R00480, EC 2.7.2.4). Catalysed by aspartate kinase: SPNA45_01640.
- 4-Phospho-L-aspartate <=> L-Aspartate 4-semialdehyde. L-Aspartate 4-semialdehyde + Orthophosphate + NADP+ <=> 4-Phospho-L-aspartate + NADPH + H+ (R02291, EC 1.2.1.11). Catalysed by aspartate-semialdehyde dehydrogenase: asd (SPNA45_01310).
- D-Fructose 6-phosphate <=> D-Fructose 1,6-bisphosphate. ATP + D-Fructose 6-phosphate <=> ADP + D-Fructose 1,6-bisphosphate (R00756, EC 2.7.1.11). Catalysed by 6-phosphofructokinase 1: pfk (SPNA45_01199).
- Pyruvate <=> Phosphoenolpyruvate. ATP + Pyruvate <=> ADP + Phosphoenolpyruvate (R00200, EC 2.7.1.40). Catalysed by pyruvate kinase: pyk (SPNA45_01200).
- Pyruvate <=> Acetyl-CoA. Pyruvate + CoA + NAD+ <=> Acetyl-CoA + CO2 + NADH + H+ (R00209, EC 1.2.1.104). Catalysed by pyruvate dehydrogenase E1 component subunit alpha: pdhA (SPNA45_01434); pyruvate dehydrogenase E1 component subunit beta: pdhB (SPNA45_01433); dihydrolipoyl dehydrogenase: acoL (SPNA45_01431); pyruvate dehydrogenase E2 component (dihydrolipoyllysine-residue acetyltransferase): acoC (SPNA45_01432).
- Pyruvate <=> Acetyl-CoA. Acetyl-CoA + Formate <=> CoA + Pyruvate (R00212, EC 2.3.1.54). Catalysed by formate C-acetyltransferase: pfl (SPNA45_01599).
- 2-Oxoglutarate <=> Succinyl-CoA. 2-Oxoglutarate + CoA + NAD+ <=> Succinyl-CoA + CO2 + NADH + H+ (R08549, EC 1.2.1.105). Catalysed by dihydrolipoyl dehydrogenase: acoL.
- D-Glyceraldehyde 3-phosphate <=> 3-Phospho-D-glycerate. D-Glyceraldehyde 3-phosphate + NADP+ + H2O <=> 3-Phospho-D-glycerate + NADPH + H+ (R01058, EC 1.2.1.9). Catalysed by glyceraldehyde-3-phosphate dehydrogenase (NADP+): gapN (SPNA45_01411).
- D-Ribose 5-phosphate <=> 5-Phospho-alpha-D-ribose 1-diphosphate. ATP + D-Ribose 5-phosphate <=> AMP + 5-Phospho-alpha-D-ribose 1-diphosphate (R01049, EC 2.7.6.1). Catalysed by ribose-phosphate pyrophosphokinase: prsA2 (SPNA45_01388), prsA1 (SPNA45_01995).
- L-Serine <=> O-Acetyl-L-serine. L-Serine + Acetyl-CoA <=> O-Acetyl-L-serine + CoA (R00586, EC 2.3.1.30). Catalysed by serine O-acetyltransferase: cysE (SPNA45_01510).
- Hydrogen sulfide + O-Acetyl-L-serine <=> Acetate + L-Cysteine. O-Acetyl-L-serine + Hydrogen sulfide <=> L-Cysteine + Acetate (R00897, EC 2.5.1.47). Catalysed by cysteine synthase: cysM (SPNA45_02063).
- L-Serine <=> 5,10-Methylenetetrahydromethanopterin. L-Serine + 5,6,7,8-Tetrahydromethanopterin <=> 5,10-Methylenetetrahydromethanopterin + Glycine + H2O (R09099, EC 2.1.2.1). Catalysed by glycine hydroxymethyltransferase: glyA.
- 2-Phospho-D-glycerate <=> 3-Phospho-D-glycerate (R01518, EC 5.4.2.11). Catalysed by 2,3-bisphosphoglycerate-dependent phosphoglycerate mutase: gpmA (SPNA45_00585).
- alpha-D-Glucose 6-phosphate <=> beta-D-Fructose 6-phosphate (R02740, EC 5.3.1.9). Catalysed by glucose-6-phosphate isomerase: pgi.
- 2,3-Dihydroxytoluene <=> 2-Hydroxy-6-keto-2,4-heptadienoate. 2,3-Dihydroxytoluene + Oxygen <=> 2-Hydroxy-6-keto-2,4-heptadienoate (R04089, EC 1.13.11.2). Catalysed by catechol 2,3-dioxygenase: SPNA45_01962.
- L-Aspartate 4-semialdehyde <=> (2S,4S)-4-Hydroxy-2,3,4,5-tetrahydrodipicolinate. L-Aspartate 4-semialdehyde + Pyruvate <=> (2S,4S)-4-Hydroxy-2,3,4,5-tetrahydrodipicolinate + H2O (R10147, EC 4.3.3.7). Catalysed by 4-hydroxy-tetrahydrodipicolinate synthase: dapA (SPNA45_01311).
- L-2,4-Diaminobutanoate <=> 1,3-Diaminopropane. L-2,4-Diaminobutanoate <=> 1,3-Diaminopropane + CO2 (R07650, EC 4.1.1.86). Catalysed by L-2,4-diaminobutyrate decarboxylase: SPNA45_00935.
- Ammonia <=> L-Glutamine. ATP + L-Glutamate + Ammonia <=> ADP + Orthophosphate + L-Glutamine (R00253, EC 6.3.1.2). Catalysed by glutamine synthetase: glnA (SPNA45_01576).
- 3'-Phosphoadenylyl sulfate <=> Adenylyl sulfate. 3'-Phosphoadenylyl sulfate + H2O <=> Adenylyl sulfate + Orthophosphate (R00508, EC 3.1.3.7). Catalysed by bifunctional oligoribonuclease and PAP phosphatase NrnA: SPNA45_00886.
- O-Succinyl-L-homoserine + Hydrogen sulfide <=> L-Homocysteine + Succinate (R01288, EC 2.5.1.48). Catalysed by cystathionine gamma-synthase: SPNA45_00695.
- Carbamoyl phosphate <=> Ammonia + CO2. ATP + Ammonia + HCO3- <=> ADP + Carbamoyl phosphate + H2O (R00150, EC 2.7.2.2). Catalysed by carbamate kinase: arcC (SPNA45_02004).
- D-Glucose 1-phosphate <=> UDP-glucose. UTP + D-Glucose 1-phosphate <=> Diphosphate + UDP-glucose (R00289, EC 2.7.7.9). Catalysed by UTP--glucose-1-phosphate uridylyltransferase: hasC (SPNA45_00118), SPNA45_01685.
- UDP-glucose <=> UDP-glucuronate. UDP-glucose + H2O + 2 NAD+ <=> UDP-glucuronate + 2 NADH + 2 H+ (R00286, EC 1.1.1.22). Catalysed by UDPglucose 6-dehydrogenase: SPNA45_01687, ugd (SPNA45_01890).
- O-Phospho-L-serine <=> L-Serine. O-Phospho-L-serine + H2O <=> L-Serine + Orthophosphate (R00582, EC 3.1.3.3). Catalysed by phosphoserine phosphatase: SPNA45_01416.
- Ethanol <=> Acetaldehyde. Ethanol + NAD+ <=> Acetaldehyde + NADH + H+ (R00754, EC 1.1.1.1). Catalysed by acetaldehyde dehydrogenase / alcohol dehydrogenase: adhE; alcohol dehydrogenase, propanol-preferring: adhP (SPNA45_01753).
- D-Fructose 1-phosphate <=> Glycerone phosphate. D-Fructose 1-phosphate <=> Glycerone phosphate + D-Glyceraldehyde (R02568, EC 4.1.2.13). Catalysed by fructose-bisphosphate aldolase, class II: fba.
- alpha-D-Glucose <=> beta-D-Glucose (R01602, EC 5.1.3.3). Catalysed by aldose 1-epimerase: SPNA45_01963.
- beta-D-Glucose <=> beta-D-Glucose 6-phosphate. ATP + beta-D-Glucose <=> ADP + beta-D-Glucose 6-phosphate (R01600, EC 2.7.1.2). Catalysed by glucokinase: glkA (SPNA45_01009).
- alpha-D-Glucose <=> alpha-D-Glucose 6-phosphate. ATP + alpha-D-Glucose <=> ADP + alpha-D-Glucose 6-phosphate (R01786, EC 2.7.1.2). Catalysed by glucokinase: glkA.
- D-Glucose 1-phosphate <=> alpha-D-Glucose 6-phosphate (R00959, EC 5.4.2.2). Catalysed by phosphoglucomutase: pgmA (SPNA45_00722), SPNA45_01684.
- Butanal <=> Butanoyl-CoA. Butanal + CoA + NAD+ <=> Butanoyl-CoA + NADH + H+ (R01172, EC 1.2.1.10). Catalysed by acetaldehyde dehydrogenase / alcohol dehydrogenase: adhE.
- Benzoyl phosphate <=> Benzoate. Benzoyl phosphate + H2O <=> Benzoate + Orthophosphate (R01421, EC 3.6.1.7). Catalysed by acylphosphatase: SPNA45_00243.
- L-Homoserine <=> O-Phospho-L-homoserine. ATP + L-Homoserine <=> ADP + O-Phospho-L-homoserine (R01771, EC 2.7.1.39). Catalysed by homoserine kinase: thrB (SPNA45_00842), SPNA45_00843.
- O-Phospho-L-homoserine <=> L-Threonine. O-Phospho-L-homoserine + H2O <=> L-Threonine + Orthophosphate (R01466, EC 4.2.3.1). Catalysed by threonine synthase: SPNA45_00155.
- L-Homoserine <=> L-Aspartate 4-semialdehyde. L-Homoserine + NAD+ <=> L-Aspartate 4-semialdehyde + NADH + H+ (R01773, EC 1.1.1.3). Catalysed by homoserine dehydrogenase: hom (SPNA45_00841).
- L-Homoserine <=> L-Aspartate 4-semialdehyde. L-Homoserine + NADP+ <=> L-Aspartate 4-semialdehyde + NADPH + H+ (R01775, EC 1.1.1.3). Catalysed by homoserine dehydrogenase: hom.
- L-Homoserine <=> O-Succinyl-L-homoserine. Succinyl-CoA + L-Homoserine <=> CoA + O-Succinyl-L-homoserine (R01777, EC 2.3.1.46). Catalysed by homoserine O-succinyltransferase/O-acetyltransferase: metA (SPNA45_00646).
- L-Rhamnulose <=> L-Rhamnulose 1-phosphate. ATP + L-Rhamnulose <=> ADP + L-Rhamnulose 1-phosphate (R03014, EC 2.7.1.5). Catalysed by rhamnulokinase: fucK (SPNA45_02020).
- (S)-Lactate <=> Pyruvate. (S)-Lactate + NAD+ <=> Pyruvate + NADH + H+ (R00703, EC 1.1.1.27). Catalysed by L-lactate dehydrogenase: ldh (SPNA45_00968).
- N-Succinyl-LL-2,6-diaminoheptanedioate <=> LL-2,6-Diaminoheptanedioate. N-Succinyl-LL-2,6-diaminoheptanedioate + H2O <=> Succinate + LL-2,6-Diaminoheptanedioate (R02734, EC 3.5.1.18). Catalysed by succinyl-diaminopimelate desuccinylase: SPNA45_01883.
- meso-2,6-Diaminoheptanedioate <=> L-Lysine. meso-2,6-Diaminoheptanedioate <=> L-Lysine + CO2 (R00451, EC 4.1.1.20). Catalysed by diaminopimelate decarboxylase: SPNA45_00240.
- L-Fucose <=> L-Fuculose (R03163, EC 5.3.1.25, 5.3.1.3). Catalysed by L-fucose/D-arabinose isomerase: fucI (SPNA45_02011).
- L-Fuculose 1-phosphate <=> (S)-Lactaldehyde + Glycerone phosphate. L-Fuculose 1-phosphate <=> Glycerone phosphate + (S)-Lactaldehyde (R02262, EC 4.1.2.17). Catalysed by L-fuculose-phosphate aldolase: fucA (SPNA45_02019).
- D-Fructose <=> D-Fructose 1-phosphate. Protein N(pi)-phospho-L-histidine + D-Fructose <=> Protein histidine + D-Fructose 1-phosphate (R03232, EC 2.7.1.202). Catalysed by fructose PTS system EIIBC or EIIC component: fruA (SPNA45_01185).
- 2,3,4,5-Tetrahydrodipicolinate <=> (2S,4S)-4-Hydroxy-2,3,4,5-tetrahydrodipicolinate. 2,3,4,5-Tetrahydrodipicolinate + NAD+ + H2O <=> (2S,4S)-4-Hydroxy-2,3,4,5-tetrahydrodipicolinate + NADH + H+ (R04198, EC 1.17.1.8). Catalysed by 4-hydroxy-tetrahydrodipicolinate reductase: dapB (SPNA45_00664).
- 2,3,4,5-Tetrahydrodipicolinate <=> (2S,4S)-4-Hydroxy-2,3,4,5-tetrahydrodipicolinate. 2,3,4,5-Tetrahydrodipicolinate + NADP+ + H2O <=> (2S,4S)-4-Hydroxy-2,3,4,5-tetrahydrodipicolinate + NADPH + H+ (R04199, EC 1.17.1.8). Catalysed by 4-hydroxy-tetrahydrodipicolinate reductase: dapB.
- 2,3,4,5-Tetrahydrodipicolinate <=> N-Succinyl-2-L-amino-6-oxoheptanedioate. Succinyl-CoA + 2,3,4,5-Tetrahydrodipicolinate + H2O <=> CoA + N-Succinyl-2-L-amino-6-oxoheptanedioate (R04365, EC 2.3.1.117). Catalysed by 2,3,4,5-tetrahydropyridine-2,6-dicarboxylate N-succinyltransferase: SPNA45_00114.
- 3-Sulfocatechol <=> 2-Hydroxymuconate. 3-Sulfocatechol + Oxygen + H2O <=> 2-Hydroxymuconate + Sulfite (R07795, EC 1.13.11.2). Catalysed by catechol 2,3-dioxygenase: SPNA45_01962.
- trans-3-Chloro-2-propene-1-ol <=> trans-3-Chloroallyl aldehyde. trans-3-Chloro-2-propene-1-ol + NAD+ <=> trans-3-Chloroallyl aldehyde + NADH + H+ (R05233, EC 1.1.1.1). Catalysed by acetaldehyde dehydrogenase / alcohol dehydrogenase: adhE; alcohol dehydrogenase, propanol-preferring: adhP.
- cis-3-Chloro-2-propene-1-ol <=> cis-3-Chloroallyl aldehyde. cis-3-Chloro-2-propene-1-ol + NAD+ <=> cis-3-Chloroallyl aldehyde + NADH + H+ (R05234, EC 1.1.1.1). Catalysed by acetaldehyde dehydrogenase / alcohol dehydrogenase: adhE; alcohol dehydrogenase, propanol-preferring: adhP.
- 3-Vinylcatechol <=> 2-Hydroxy-6-oxoocta-2,4,7-trienoate. 3-Vinylcatechol + Oxygen <=> 2-Hydroxy-6-oxoocta-2,4,7-trienoate (R05404, EC 1.13.11.2). Catalysed by catechol 2,3-dioxygenase: SPNA45_01962.
- 4-Chlorocatechol <=> 5-Chloro-2-hydroxymuconic semialdehyde. 4-Chlorocatechol + Oxygen <=> 5-Chloro-2-hydroxymuconic semialdehyde (R05406, EC 1.13.11.2). Catalysed by catechol 2,3-dioxygenase: SPNA45_01962.
- 1-Hydroxymethylnaphthalene <=> 1-Naphthaldehyde. 1-Hydroxymethylnaphthalene + NAD+ <=> 1-Naphthaldehyde + NADH + H+ (R06917, EC 1.1.1.1). Catalysed by acetaldehyde dehydrogenase / alcohol dehydrogenase: adhE; alcohol dehydrogenase, propanol-preferring: adhP.
- (2-Naphthyl)methanol <=> 2-Naphthaldehyde. (2-Naphthyl)methanol + NAD+ <=> 2-Naphthaldehyde + NADH + H+ (R06927, EC 1.1.1.1). Catalysed by acetaldehyde dehydrogenase / alcohol dehydrogenase: adhE; alcohol dehydrogenase, propanol-preferring: adhP.

[Other genes on the map]
- fucU (SPNA45_02018): fuscose operon fucU protein [K02431; EC 5.1.3.29]

This pathway is Microbial metabolism in diverse environments - Streptococcus pneumoniae SPNA45 (serotype 3).
KEGG pathway snu01120
Class: Pathway map

[Modules complete in this genome]
- Pentose phosphate pathway, oxidative phase, glucose-6P => ribulose-5P (M00006)
- Ascorbate degradation, ascorbate => D-xylulose-5P (M00550)
- Phosphate acetyltransferase-acetate kinase pathway, acetyl-CoA => acetate (M00579)
